Menaquinone and Phylloquinone Biosynthesis in an organism or community that the file does not name
Subsystem of MEint3119Balanced (celawson87/reverseEcology), a genome-scale metabolic model of an organism or community that the file does not name. It holds 4 reactions and 3 genes.

1. 2-succinyl-5-enolpyruvyl-6-hydroxy-3-cyclohexene-1-carboxylate (rxn11702), EC 2.2.1.9
   H+ + Isochorismate + 2-Oxoglutarate → CO2 + 2-Succinyl-5-enolpyruvyl-6-hydroxy-3-cyclohexene-1-carboxylate  (cytoplasm)
   Genes: kb|g.236114.CDS.940

2. O-Succinylbenzoate:CoA ligase (AMP-forming) (rxn02831), EC 6.2.1.26
   ATP + CoA + H+ + Succinylbenzoate → PPi + AMP + Succinylbenzoyl-CoA  (cytoplasm)
   Genes: kb|g.236114.CDS.943

3. rxn05024, EC 4.1.3.36
   H+ + Succinylbenzoyl-CoA → H2O + 1,4-Dihydroxy-2-naphthoyl-CoA  (cytoplasm)
   Genes: kb|g.236114.CDS.942

4. O-Succinylbenzoyl-CoA 1,4-dihydroxy-2-naphthoate-lyase (rxn02898), EC 4.1.3.36
   Succinylbenzoyl-CoA → CoA + 1-4-Dihydroxy-2-naphthoate  (cytoplasm)
   Genes: kb|g.236114.CDS.942